Path2Models BMID000000141922: Porphyrin and chlorophyll metabolism
Organism: Bifidobacterium breve (strain ACS-071-V-Sch8b)
3 reactions and 3 genes.
The model assigns no subsystems; reactions are grouped by the KEGG pathway of their KEGG reaction, so a group may be only a fragment of its pathway. Arrows are two-way because the pipeline did not curate directions.

- ATP + L-glutamate + tRNA(Glu) ⇌ diphosphate(3-) + AMP + L-glutamyl-tRNA(Glu) in the intracellular. L-glutamate:tRNA(Glu) ligase (AMP-forming) (EC 6.1.1.17, 6.1.1.24), encoded by HMPREF9228_0208 or HMPREF9228_1861.
- 2 CO(2) + 2 5'-deoxyadenosine + protoporphyrinogen(2-) + 2 L-methionine zwitterion ⇌ 2 S-adenosyl-L-methionine + coproporphyrinogen III(4-) in the intracellular. coproporphyrinogen-III:S-adenosyl-L-methionine oxidoreductase(decarboxylating) (EC 1.3.99.22), encoded by HMPREF9228_0930.
- 2 H(+) + dioxygen + coproporphyrinogen III(4-) ⇌ 2 CO(2) + 2 H2O + protoporphyrinogen(2-) in the intracellular. Coproporphyrinogen:oxygen oxidoreductase(decarboxylating) (EC 1.3.3.3), encoded by HMPREF9228_0930.

Genes: HMPREF9228_0930, HMPREF9228_0208, HMPREF9228_1861